A KEGG organism pathway
Organism: Francisella philomiragia GA01-2801 (Prokaryotes > Bacteria > other Gammaproteobacteria > Francisella) (part 2 of 5)
Genes are placed on KEGG's reference pathway by orthology. The organism may not use every step.

Reaction sequence 11
5) 2-Phospho-D-glycerate <=> Phosphoenolpyruvate. 2-Phospho-D-glycerate <=> Phosphoenolpyruvate + H2O (R00658, EC 4.2.1.11). Catalysed by enolase 1/2/3: eno (LA02_1301), eno (LA02_1830).
6) Phosphoenolpyruvate <=> Pyruvate. ATP + Pyruvate <=> ADP + Phosphoenolpyruvate (R00200, EC 2.7.1.40). Catalysed by pyruvate kinase: pyk (LA02_1029).

Reaction sequence 12
1) L-Aspartate <=> 4-Phospho-L-aspartate. ATP + L-Aspartate <=> ADP + 4-Phospho-L-aspartate (R00480, EC 2.7.2.4). Catalysed by aspartate kinase: LA02_326, LA02_386; bifunctional aspartokinase / homoserine dehydrogenase 1: LA02_1926.
2) 4-Phospho-L-aspartate <=> L-Aspartate 4-semialdehyde. L-Aspartate 4-semialdehyde + Orthophosphate + NADP+ <=> 4-Phospho-L-aspartate + NADPH + H+ (R02291, EC 1.2.1.11). Catalysed by aspartate-semialdehyde dehydrogenase: asd (LA02_1927).
3) L-Aspartate 4-semialdehyde <=> L-Homoserine. L-Homoserine + NAD+ <=> L-Aspartate 4-semialdehyde + NADH + H+ (R01773, EC 1.1.1.3). Catalysed by bifunctional aspartokinase / homoserine dehydrogenase 1: LA02_1926. Alternatively: L-Homoserine + NADP+ <=> L-Aspartate 4-semialdehyde + NADPH + H+ (R01775, EC 1.1.1.3). Catalysed by bifunctional aspartokinase / homoserine dehydrogenase 1: LA02_1926.
4) L-Homoserine <=> O-Phospho-L-homoserine. ATP + L-Homoserine <=> ADP + O-Phospho-L-homoserine (R01771, EC 2.7.1.39). Catalysed by homoserine kinase: thrB (LA02_1925).
5) O-Phospho-L-homoserine <=> L-Threonine. O-Phospho-L-homoserine + H2O <=> L-Threonine + Orthophosphate (R01466, EC 4.2.3.1). Catalysed by threonine synthase: thrC (LA02_1694), thrC (LA02_1924).

Reaction sequence 13
1) UDP <=> dUDP. Reaction R02018 (LA02_1315, LA02_1313), as in step 7 of reaction sequence 7.
2) dUDP <=> dUTP. Reaction R02331 (LA02_161), as in step 8 of reaction sequence 7.
3) dUTP <=> dUMP. dUTP + H2O <=> dUMP + Diphosphate (R02100, EC 3.6.1.23). Catalysed by dUTP diphosphatase: dut (LA02_206).
4) dUMP <=> dTMP. dUMP + 5,10-Methylenetetrahydrofolate <=> Dihydrofolate + dTMP (R02101, EC 2.1.1.45). Catalysed by thymidylate synthase: thyA (LA02_1111).
5) dTMP <=> dTDP. ATP + dTMP <=> ADP + dTDP (R02094, EC 2.7.4.9). Catalysed by dTMP kinase: tmk (LA02_665).
6) dTDP <=> dTTP. ATP + dTDP <=> ADP + dTTP (R02093, EC 2.7.4.6). Catalysed by nucleoside-diphosphate kinase: LA02_161.

Reaction sequence 14
1) IMP <=> Xanthosine 5'-phosphate. IMP + NAD+ + H2O <=> Xanthosine 5'-phosphate + NADH + H+ (R01130, EC 1.1.1.205). Catalysed by IMP dehydrogenase: guaB (LA02_1779).
2) Xanthosine 5'-phosphate <=> GMP. ATP + Xanthosine 5'-phosphate + Ammonia <=> AMP + Diphosphate + GMP (R01230, EC 6.3.5.2). Catalysed by GMP synthase (glutamine-hydrolysing): guaA (LA02_1417). Alternatively: ATP + Xanthosine 5'-phosphate + L-Glutamine + H2O <=> AMP + Diphosphate + GMP + L-Glutamate (R01231, EC 6.3.5.2). Catalysed by GMP synthase (glutamine-hydrolysing): guaA.
3) GMP <=> GDP. ATP + GMP <=> ADP + GDP (R00332, EC 2.7.4.8). Catalysed by guanylate kinase: gmk (LA02_1579).
4) GDP <=> GTP. ATP + GDP <=> ADP + GTP (R00330, EC 2.7.4.6). Catalysed by nucleoside-diphosphate kinase: LA02_161.

Reaction sequence 15
1) UMP <=> UDP. ATP + UMP <=> ADP + UDP (R00158, EC 2.7.4.22). Catalysed by uridylate kinase: pyrH (LA02_210).
2) UDP <=> UTP. ATP + UDP <=> ADP + UTP (R00156, EC 2.7.4.6). Catalysed by nucleoside-diphosphate kinase: LA02_161.
3) UTP <=> CTP. ATP + UTP + Ammonia <=> ADP + Orthophosphate + CTP (R00571, EC 6.3.4.2). Catalysed by CTP synthase: pyrG (LA02_162). Alternatively: ATP + UTP + L-Glutamine + H2O <=> ADP + Orthophosphate + CTP + L-Glutamate (R00573, EC 6.3.4.2). Catalysed by CTP synthase: pyrG.
4) CTP <=> CDP. ATP + CDP <=> ADP + CTP (R00570, EC 2.7.4.6). Catalysed by nucleoside-diphosphate kinase: LA02_161.

Reaction sequence 16
1) D-Fructose 6-phosphate + D-Glyceraldehyde 3-phosphate <=> D-Erythrose 4-phosphate + D-Xylulose 5-phosphate (R01067, EC 2.2.1.1). Catalysed by transketolase: tkt (LA02_1026).
2) D-Erythrose 4-phosphate + D-Fructose 6-phosphate <=> Sedoheptulose 7-phosphate + D-Glyceraldehyde 3-phosphate. Sedoheptulose 7-phosphate + D-Glyceraldehyde 3-phosphate <=> D-Erythrose 4-phosphate + D-Fructose 6-phosphate (R08575, EC 2.2.1.2). Catalysed by transaldolase: tal (LA02_1377).
3) Sedoheptulose 7-phosphate + D-Glyceraldehyde 3-phosphate <=> D-Ribose 5-phosphate + D-Xylulose 5-phosphate (R01641, EC 2.2.1.1). Catalysed by transketolase: tkt.
4) D-Xylulose 5-phosphate <=> D-Ribulose 5-phosphate. D-Ribulose 5-phosphate <=> D-Xylulose 5-phosphate (R01529, EC 5.1.3.1). Catalysed by ribulose-phosphate 3-epimerase: rpe (LA02_1148).
5) D-Ribulose 5-phosphate <=> D-Ribose 5-phosphate. D-Ribose 5-phosphate <=> D-Ribulose 5-phosphate (R01056, EC 5.3.1.6). Catalysed by ribose 5-phosphate isomerase A: rpiA (LA02_1194).

Reaction sequence 17
1) Pantothenate <=> D-4'-Phosphopantothenate. ATP + Pantothenate <=> ADP + D-4'-Phosphopantothenate (R03018, EC 2.7.1.33). Catalysed by type III pantothenate kinase: coaX (LA02_1004), coaX (LA02_660).
2) D-4'-Phosphopantothenate <=> (R)-4'-Phosphopantothenoyl-L-cysteine. CTP + D-4'-Phosphopantothenate + L-Cysteine <=> CMP + Diphosphate + (R)-4'-Phosphopantothenoyl-L-cysteine (R04231, EC 6.3.2.5). Catalysed by phosphopantothenoylcysteine decarboxylase / phosphopantothenate---cysteine ligase: coaBC (LA02_1299).
3) (R)-4'-Phosphopantothenoyl-L-cysteine <=> Pantetheine 4'-phosphate. (R)-4'-Phosphopantothenoyl-L-cysteine <=> Pantetheine 4'-phosphate + CO2 (R03269, EC 4.1.1.36). Catalysed by phosphopantothenoylcysteine decarboxylase / phosphopantothenate---cysteine ligase: coaBC.
4) Pantetheine 4'-phosphate <=> Dephospho-CoA. ATP + Pantetheine 4'-phosphate <=> Diphosphate + Dephospho-CoA (R03035, EC 2.7.7.3). Catalysed by pantetheine-phosphate adenylyltransferase: coaD (LA02_1744).
5) Dephospho-CoA <=> CoA. ATP + Dephospho-CoA <=> ADP + CoA (R00130, EC 2.7.1.24). Catalysed by dephospho-CoA kinase: coaE (LA02_802).

Reaction sequence 18
1) Pimeloyl-[acyl-carrier protein] <=> 8-Amino-7-oxononanoate. Pimeloyl-[acyl-carrier protein] + L-Alanine <=> 8-Amino-7-oxononanoate + Acyl-carrier protein + CO2 (R10124, EC 2.3.1.47). Catalysed by 8-amino-7-oxononanoate synthase: LA02_1498.
2) New starting compound: Pimeloyl-CoA <=> 8-Amino-7-oxononanoate. Pimeloyl-CoA + L-Alanine <=> 8-Amino-7-oxononanoate + CoA + CO2 (R03210, EC 2.3.1.47). Catalysed by 8-amino-7-oxononanoate synthase: LA02_1498.
3) 8-Amino-7-oxononanoate <=> 7,8-Diaminononanoate. S-Adenosyl-L-methionine + 8-Amino-7-oxononanoate <=> S-Adenosyl-4-methylthio-2-oxobutanoate + 7,8-Diaminononanoate (R03231, EC 2.6.1.62). Catalysed by adenosylmethionine---8-amino-7-oxononanoate aminotransferase: bioA (LA02_1496).
4) 7,8-Diaminononanoate <=> Dethiobiotin. ATP + 7,8-Diaminononanoate + CO2 <=> ADP + Orthophosphate + Dethiobiotin (R03182, EC 6.3.3.3). Catalysed by dethiobiotin synthetase: bioD (LA02_1501).
5) Dethiobiotin <=> Biotin. Dethiobiotin + Sulfur donor + 2 S-Adenosyl-L-methionine + 2 e- + 2 H+ <=> Biotin + 2 L-Methionine + 2 5'-Deoxyadenosine (R01078, EC 2.8.1.6). Catalysed by biotin synthase: bioB (LA02_1497).

Reaction sequence 19
1) IMP <=> N6-(1,2-Dicarboxyethyl)-AMP. GTP + IMP + L-Aspartate <=> GDP + Orthophosphate + N6-(1,2-Dicarboxyethyl)-AMP (R01135, EC 6.3.4.4). Catalysed by adenylosuccinate synthase: purA (LA02_261).
2) N6-(1,2-Dicarboxyethyl)-AMP <=> AMP. N6-(1,2-Dicarboxyethyl)-AMP <=> Fumarate + AMP (R01083, EC 4.3.2.2). Catalysed by adenylosuccinate lyase: purB.
3) AMP <=> ADP. ATP + AMP <=> 2 ADP (R00127, EC 2.7.4.3). Catalysed by adenylate kinase: LA02_1283.
4) ADP <=> ATP. ATP + NDP <=> ADP + Nucleoside triphosphate (R00331, EC 2.7.4.6). Catalysed by nucleoside-diphosphate kinase: LA02_161.

Reaction sequence 20
1) D-Ribulose 5-phosphate <=> D-Arabinose 5-phosphate. D-Arabinose 5-phosphate <=> D-Ribulose 5-phosphate (R01530, EC 5.3.1.13). Catalysed by arabinose-5-phosphate isomerase: LA02_1147.
2) D-Arabinose 5-phosphate <=> 3-Deoxy-D-manno-octulosonate 8-phosphate. 3-Deoxy-D-manno-octulosonate 8-phosphate + Orthophosphate <=> Phosphoenolpyruvate + D-Arabinose 5-phosphate + H2O (R03254, EC 2.5.1.55). Catalysed by 2-dehydro-3-deoxyphosphooctonate aldolase (KDO 8-P synthase): kdsA (LA02_1840).
3) 3-Deoxy-D-manno-octulosonate 8-phosphate <=> 3-Deoxy-D-manno-octulosonate. 3-Deoxy-D-manno-octulosonate 8-phosphate + H2O <=> 3-Deoxy-D-manno-octulosonate + Orthophosphate (R03350, EC 3.1.3.45). Catalysed by 3-deoxy-D-manno-octulosonate 8-phosphate phosphatase (KDO 8-P phosphatase): LA02_1410.
4) 3-Deoxy-D-manno-octulosonate <=> CMP-3-deoxy-D-manno-octulosonate. CTP + 3-Deoxy-D-manno-octulosonate <=> Diphosphate + CMP-3-deoxy-D-manno-octulosonate (R03351, EC 2.7.7.38). Catalysed by 3-deoxy-manno-octulosonate cytidylyltransferase (CMP-KDO synthetase): kdsB (LA02_1590).

Reaction sequence 21
1) Glycine + Lipoylprotein <=> [Protein]-S8-aminomethyldihydrolipoyllysine + CO2 (R03425, EC 1.4.4.2). Catalysed by glycine cleavage system P protein (glycine dehydrogenase) subunit 1: LA02_1949; glycine cleavage system P protein (glycine dehydrogenase) subunit 2: LA02_1948.
2) [Protein]-S8-aminomethyldihydrolipoyllysine + Tetrahydrofolate <=> Dihydrolipoylprotein + 5,10-Methylenetetrahydrofolate + Ammonia (R04125, EC 2.1.2.10). Catalysed by glycine cleavage system T protein (aminomethyltransferase): gcvT (LA02_1951).
3) Dihydrolipoylprotein <=> Lipoylprotein. Dihydrolipoylprotein + NAD+ <=> Lipoylprotein + NADH + H+ (R03815, EC 1.8.1.4). Catalysed by dihydrolipoyl dehydrogenase: lpdA.
4) From the substrate of step 2: Glycine + Tetrahydrofolate <=> Ammonia + 5,10-Methylenetetrahydrofolate. Glycine + Tetrahydrofolate + NAD+ <=> 5,10-Methylenetetrahydrofolate + Ammonia + CO2 + NADH + H+ (R01221, EC 1.4.1.27). Catalysed by glycine cleavage system P protein (glycine dehydrogenase) subunit 1: LA02_1949; glycine cleavage system P protein (glycine dehydrogenase) subunit 2: LA02_1948; dihydrolipoyl dehydrogenase: lpdA; glycine cleavage system T protein (aminomethyltransferase): gcvT; glycine cleavage system H protein: gcvH (LA02_1185), gcvH (LA02_1950).

Reaction sequence 22
1) D-Galactose <=> alpha-D-Galactose (R10619, EC 5.1.3.3). Catalysed by aldose 1-epimerase: LA02_1300.
2) alpha-D-Galactose <=> alpha-D-Galactose 1-phosphate. ATP + alpha-D-Galactose <=> ADP + alpha-D-Galactose 1-phosphate (R01092, EC 2.7.1.6). Catalysed by galactokinase: galK (LA02_1587).
3) alpha-D-Galactose 1-phosphate + UDP-glucose <=> UDP-alpha-D-galactose + D-Glucose 1-phosphate. UDP-glucose + alpha-D-Galactose 1-phosphate <=> D-Glucose 1-phosphate + UDP-alpha-D-galactose (R00955, EC 2.7.7.12). Catalysed by UDPglucose--hexose-1-phosphate uridylyltransferase: galT (LA02_1586).
4) UDP-alpha-D-galactose <=> UDP-glucose. UDP-glucose <=> UDP-alpha-D-galactose (R00291, EC 5.1.3.2). Catalysed by UDP-glucose 4-epimerase: galE (LA02_1151), LA02_886.

Reaction sequence 23
1) 3-Methyl-2-oxobutanoic acid + Acetyl-CoA <=> alpha-Isopropylmalate. alpha-Isopropylmalate + CoA <=> Acetyl-CoA + 3-Methyl-2-oxobutanoic acid + H2O (R01213, EC 2.3.3.13). Catalysed by 2-isopropylmalate synthase: LA02_506.
2) alpha-Isopropylmalate => (2R,3S)-3-Isopropylmalate. alpha-Isopropylmalate <=> 2-Isopropylmaleate + H2O (R03968, EC 4.2.1.33). Catalysed by 3-isopropylmalate/(R)-2-methylmalate dehydratase large subunit: leuC (LA02_505); 3-isopropylmalate/(R)-2-methylmalate dehydratase small subunit: leuD (LA02_504). Then: (2R,3S)-3-Isopropylmalate <=> 2-Isopropylmaleate + H2O (R04001, EC 4.2.1.33). Catalysed by 3-isopropylmalate/(R)-2-methylmalate dehydratase large subunit: leuC; 3-isopropylmalate/(R)-2-methylmalate dehydratase small subunit: leuD.
3) (2R,3S)-3-Isopropylmalate <=> 4-Methyl-2-oxopentanoate. (2R,3S)-3-Isopropylmalate + NAD+ <=> (2S)-2-Isopropyl-3-oxosuccinate + NADH + H+ (R04426, EC 1.1.1.85). Catalysed by 3-isopropylmalate dehydrogenase: leuB (LA02_503). Then: 4-Methyl-2-oxopentanoate + CO2 <=> (2S)-2-Isopropyl-3-oxosuccinate (R01652). Non-enzymatic.

Reaction sequence 24 (genes listed for only part of it)
1) Acetyl-CoA <=> Malonyl-CoA. ATP + Acetyl-CoA + HCO3- <=> ADP + Orthophosphate + Malonyl-CoA (R00742, EC 6.4.1.2). Catalysed by acetyl-CoA carboxylase, biotin carboxylase subunit: accC (LA02_1885); acetyl-CoA carboxylase carboxyl transferase subunit alpha: accA (LA02_790); acetyl-CoA carboxylase carboxyl transferase subunit beta: accD (LA02_160); acetyl-CoA carboxylase biotin carboxyl carrier protein: accB (LA02_1886).
2) Malonyl-CoA <=> Malonyl-[acyl-carrier protein]. Malonyl-CoA + Acyl-carrier protein <=> CoA + Malonyl-[acyl-carrier protein] (R01626, EC 2.3.1.39). Catalysed by [acyl-carrier-protein] S-malonyltransferase: fabD (LA02_1021).
3) From the substrate of step 1: Acetyl-CoA <=> Acetyl-[acyl-carrier protein]. Reaction R01624. No gene is listed for this step.
4) Acetyl-[acyl-carrier protein] + Malonyl-[acyl-carrier protein] <=> Acetoacetyl-[acp]. Reaction R04355 (LA02_747, fabF, LA02_750), as in step 1 of reaction sequence 1.
Alternative to steps 3-4: Acetyl-CoA + Malonyl-[acyl-carrier protein] <=> Acetoacetyl-[acp]. Acetyl-CoA + Malonyl-[acyl-carrier protein] <=> Acetoacetyl-[acp] + CoA + CO2 (R10707, EC 2.3.1.180). Catalysed by 3-oxoacyl-[acyl-carrier-protein] synthase III: fabH (LA02_1022), LA02_1157.

Reaction sequence 25
1) D-Glucose 1-phosphate <=> dTDP-glucose. dTTP + D-Glucose 1-phosphate <=> Diphosphate + dTDP-glucose (R02328, EC 2.7.7.24). Catalysed by glucose-1-phosphate thymidylyltransferase: rfbA (LA02_869).
2) dTDP-glucose <=> dTDP-4-oxo-6-deoxy-D-glucose. dTDP-glucose <=> dTDP-4-oxo-6-deoxy-D-glucose + H2O (R06513, EC 4.2.1.46). Catalysed by dTDP-glucose 4,6-dehydratase: rfbB (LA02_875).
3) dTDP-4-oxo-6-deoxy-D-glucose <=> dTDP-4-dehydro-beta-L-rhamnose (R06514, EC 5.1.3.13). Catalysed by dTDP-4-dehydrorhamnose 3,5-epimerase: rfbC (LA02_870).
4) dTDP-4-dehydro-beta-L-rhamnose <=> dTDP-L-rhamnose. dTDP-L-rhamnose + NADP+ <=> dTDP-4-dehydro-beta-L-rhamnose + NADPH + H+ (R02777, EC 1.1.1.133). Catalysed by dTDP-4-dehydrorhamnose reductase: rfbD (LA02_871).

Reaction sequence 26 (genes listed for only part of it)
1) D-Glucose 1-phosphate <=> UDP-glucose. UTP + D-Glucose 1-phosphate <=> Diphosphate + UDP-glucose (R00289, EC 2.7.7.9). Catalysed by UTP--glucose-1-phosphate uridylyltransferase: galU (LA02_1613).
2) UDP-glucose <=> Amylose. Reaction R00292. No gene is listed for this step.
3) From the substrate of step 1: D-Glucose 1-phosphate <=> ADP-glucose. ATP + D-Glucose 1-phosphate <=> Diphosphate + ADP-glucose (R00948, EC 2.7.7.27). Catalysed by glucose-1-phosphate adenylyltransferase: glgC (LA02_1938).
4) ADP-glucose <=> Amylose. ADP-glucose + Amylose <=> ADP + Amylose (R02421, EC 2.4.1.21). Catalysed by starch synthase: glgA (LA02_1937).
5) Amylose <=> Starch (R02110, EC 2.4.1.18). Catalysed by 1,4-alpha-glucan branching enzyme: glgB (LA02_1940).

Reaction sequence 27
1) Octanoyl-[acp] <=> [Lipoyl-carrier protein E2]-N6-octanoyl-L-lysine. Octanoyl-[acp] + Lipoyl-carrier protein E2 <=> [Lipoyl-carrier protein E2]-N6-octanoyl-L-lysine + Acyl-carrier protein (R12427, EC 2.3.1.181). Catalysed by lipoyl(octanoyl) transferase: lipB (LA02_1406).
2) [Lipoyl-carrier protein E2]-N6-octanoyl-L-lysine <=> Enzyme N6-(dihydrolipoyl)lysine. [Lipoyl-carrier protein E2]-N6-octanoyl-L-lysine + [Fe-S] cluster scaffold protein carrying a [4Fe-4S]2+ cluster + 2 S-Adenosyl-L-methionine + 2 Reduced [2Fe-2S] ferredoxin + 8 H+ <=> Enzyme N6-(dihydrolipoyl)lysine + [Fe-S] cluster scaffold protein + 2 Hydrogen sulfide + 4 Fe2+ + 2 L-Methionine + 2 5'-Deoxyadenosine + 2 Oxidized [2Fe-2S] ferredoxin (R12423, EC 2.8.1.8). Catalysed by lipoyl synthase: lipA (LA02_1678).
3) From the substrate of step 1: Octanoyl-[acp] <=> [Glycine cleavage system H]-N6-octanoyl-L-lysine. Octanoyl-[acp] + Glycine cleavage system H <=> [Glycine cleavage system H]-N6-octanoyl-L-lysine + Acyl-carrier protein (R12428, EC 2.3.1.181). Catalysed by lipoyl(octanoyl) transferase: lipB.
4) [Glycine cleavage system H]-N6-octanoyl-L-lysine <=> Dihydrolipoylprotein. [Glycine cleavage system H]-N6-octanoyl-L-lysine + [Fe-S] cluster scaffold protein carrying a [4Fe-4S]2+ cluster + 2 S-Adenosyl-L-methionine + 2 Reduced [2Fe-2S] ferredoxin + 8 H+ <=> Dihydrolipoylprotein + [Fe-S] cluster scaffold protein + 2 Hydrogen sulfide + 4 Fe2+ + 2 L-Methionine + 2 5'-Deoxyadenosine + 2 Oxidized [2Fe-2S] ferredoxin (R12424, EC 2.8.1.8). Catalysed by lipoyl synthase: lipA.

Reaction sequence 28
1) D-Glucose 1-phosphate <=> dTDP-glucose. Reaction R02328 (rfbA), as in step 1 of reaction sequence 25.
2) dTDP-glucose <=> dTDP-4-oxo-6-deoxy-D-glucose. Reaction R06513 (rfbB), as in step 2 of reaction sequence 25.
3) dTDP-4-oxo-6-deoxy-D-glucose <=> dTDP-4-amino-4,6-dideoxy-D-galactose. dTDP-4-amino-4,6-dideoxy-D-galactose + 2-Oxoglutarate <=> dTDP-4-oxo-6-deoxy-D-glucose + L-Glutamate (R04438, EC 2.6.1.59). Catalysed by dTDP-4-amino-4,6-dideoxygalactose transaminase: wecE (LA02_1159).
4) dTDP-4-amino-4,6-dideoxy-D-galactose <=> dTDP-4-acetamido-4,6-dideoxy-alpha-D-galactose. Acetyl-CoA + dTDP-4-amino-4,6-dideoxy-D-galactose <=> CoA + dTDP-4-acetamido-4,6-dideoxy-alpha-D-galactose (R10142, EC 2.3.1.210). Catalysed by dTDP-4-amino-4,6-dideoxy-D-galactose acyltransferase: LA02_1221.

Reaction sequence 29
1) 3-Phospho-D-glycerate <=> 3-Phosphonooxypyruvate. 3-Phospho-D-glycerate + NAD+ <=> 3-Phosphonooxypyruvate + NADH + H+ (R01513, EC 1.1.1.95). Catalysed by D-3-phosphoglycerate dehydrogenase / 2-oxoglutarate reductase: LA02_1110.
2) 3-Phosphonooxypyruvate <=> O-Phospho-L-serine. O-Phospho-L-serine + 2-Oxoglutarate <=> 3-Phosphonooxypyruvate + L-Glutamate (R04173, EC 2.6.1.52). Catalysed by phosphoserine aminotransferase: LA02_1572.
3) O-Phospho-L-serine <=> L-Serine. O-Phospho-L-serine + H2O <=> L-Serine + Orthophosphate (R00582, EC 3.1.3.3). Catalysed by phosphoserine phosphatase: LA02_1757.

Reaction sequence 30
1) L-Glutamate <=> L-Glutamyl 5-phosphate. ATP + L-Glutamate <=> ADP + L-Glutamyl 5-phosphate (R00239, EC 2.7.2.11). Catalysed by glutamate 5-kinase: proB (LA02_224).
2) L-Glutamyl 5-phosphate <=> L-Glutamate 5-semialdehyde. L-Glutamate 5-semialdehyde + Orthophosphate + NADP+ <=> L-Glutamyl 5-phosphate + NADPH + H+ (R03313, EC 1.2.1.41). Catalysed by glutamate-5-semialdehyde dehydrogenase: proA (LA02_223).
3) L-Glutamate 5-semialdehyde <=> (S)-1-Pyrroline-5-carboxylate. L-Glutamate 5-semialdehyde <=> (S)-1-Pyrroline-5-carboxylate + H2O (R03314). Non-enzymatic.
4) (S)-1-Pyrroline-5-carboxylate <=> L-Proline. L-Proline + NADP+ <=> (S)-1-Pyrroline-5-carboxylate + NADPH + H+ (R01251, EC 1.5.1.2). Catalysed by pyrroline-5-carboxylate reductase: proC (LA02_826).

Reaction sequence 31
1) alpha-D-Glucose <=> alpha-D-Glucose 6-phosphate. ATP + alpha-D-Glucose <=> ADP + alpha-D-Glucose 6-phosphate (R01786, EC 2.7.1.2). Catalysed by glucokinase: glk (LA02_2007); glucokinase: LA02_1502, LA02_1833, LA02_1834.
2) alpha-D-Glucose 6-phosphate <=> D-Glucose 1-phosphate. D-Glucose 1-phosphate <=> alpha-D-Glucose 6-phosphate (R00959, EC 5.4.2.2). Catalysed by phosphoglucomutase: pgm (LA02_1939).
3) D-Glucose 1-phosphate <=> UDP-glucose. Reaction R00289 (galU), as in step 1 of reaction sequence 26.

Reaction sequence 32
1) Phosphatidate <=> CDP-diacylglycerol. CTP + Phosphatidate <=> Diphosphate + CDP-diacylglycerol (R01799, EC 2.7.7.41). Catalysed by phosphatidate cytidylyltransferase: LA02_207.
2) CDP-diacylglycerol <=> Phosphatidylserine. CDP-diacylglycerol + L-Serine <=> CMP + Phosphatidylserine (R01800, EC 2.7.8.8). Catalysed by CDP-diacylglycerol---serine O-phosphatidyltransferase: LA02_85.
3) Phosphatidylserine <=> Phosphatidylethanolamine. Phosphatidylserine <=> Phosphatidylethanolamine + CO2 (R02055, EC 4.1.1.65). Catalysed by phosphatidylserine decarboxylase: psd (LA02_1986).

Reaction sequence 33
1) Carbamoyl phosphate + L-Ornithine <=> L-Citrulline. Carbamoyl phosphate + L-Ornithine <=> Orthophosphate + L-Citrulline (R01398, EC 2.1.3.3). Catalysed by ornithine carbamoyltransferase: argF (LA02_171).
2) L-Citrulline + L-Aspartate <=> N-(L-Arginino)succinate. ATP + L-Citrulline + L-Aspartate <=> AMP + Diphosphate + N-(L-Arginino)succinate (R01954, EC 6.3.4.5). Catalysed by argininosuccinate synthase: argG (LA02_164).
3) N-(L-Arginino)succinate <=> L-Arginine + Fumarate. N-(L-Arginino)succinate <=> Fumarate + L-Arginine (R01086, EC 4.3.2.1). Catalysed by argininosuccinate lyase: argH (LA02_165).

Reaction sequence 34
1) D-Fructose 6-phosphate <=> D-Mannose 6-phosphate. D-Mannose 6-phosphate <=> D-Fructose 6-phosphate (R00772, EC 5.3.1.8). Catalysed by mannose-6-phosphate isomerase: LA02_34.
2) D-Mannose 6-phosphate <=> D-Mannose 1-phosphate (R01818, EC 5.4.2.8). Catalysed by phosphomannomutase: LA02_903.
3) D-Mannose 1-phosphate <=> GDP-mannose. GTP + D-Mannose 1-phosphate <=> Diphosphate + GDP-mannose (R00885, EC 2.7.7.13). Catalysed by mannose-1-phosphate guanylyltransferase: LA02_865.

Reaction sequence 35
1) L-Serine <=> O-Acetyl-L-serine. L-Serine + Acetyl-CoA <=> O-Acetyl-L-serine + CoA (R00586, EC 2.3.1.30). Catalysed by serine O-acetyltransferase: LA02_215.
2) O-Acetyl-L-serine + Hydrogen sulfide <=> L-Cysteine. O-Acetyl-L-serine + Hydrogen sulfide <=> L-Cysteine + Acetate (R00897, EC 2.5.1.47). Catalysed by cysteine synthase: cysK (LA02_213).

Reaction sequence 36
1) L-Glutamate <=> gamma-L-Glutamyl-L-cysteine. ATP + L-Glutamate + L-Cysteine <=> ADP + Orthophosphate + gamma-L-Glutamyl-L-cysteine (R00894, EC 6.3.2.2). Catalysed by glutamate---cysteine ligase: gshA (LA02_155).
2) gamma-L-Glutamyl-L-cysteine <=> Glutathione. ATP + gamma-L-Glutamyl-L-cysteine + Glycine <=> ADP + Orthophosphate + Glutathione (R00497, EC 6.3.2.3). Catalysed by glutathione synthase: gshB (LA02_1511).

Reaction sequence 37
1) Acetyl-CoA <=> Acetyl phosphate. Acetyl-CoA + Orthophosphate <=> CoA + Acetyl phosphate (R00230, EC 2.3.1.8). Catalysed by phosphate acetyltransferase: pta (LA02_577).
2) Acetyl phosphate <=> Acetate. ATP + Acetate <=> ADP + Acetyl phosphate (R00315, EC 2.7.2.1). Catalysed by acetate kinase: ackA (LA02_576).

Reaction sequence 38
1) Starch <=> D-Glucose 1-phosphate. Starch + Orthophosphate <=> Amylose + D-Glucose 1-phosphate (R02111, EC 2.4.1.1). Catalysed by glycogen phosphorylase: glgP (LA02_1936); 4-alpha-glucanotransferase: malQ (LA02_1935); pullulanase: pulA (LA02_1941).
2) D-Glucose 1-phosphate <=> D-Glucose 6-phosphate (R08639, EC 5.4.2.2). Catalysed by phosphoglucomutase: pgm.

Reaction sequence 39
1) L-Proline <=> (S)-1-Pyrroline-5-carboxylate. L-Proline + Quinone <=> (S)-1-Pyrroline-5-carboxylate + Hydroquinone (R01253, EC 1.5.5.2). Catalysed by RHH-type transcriptional regulator, proline utilization regulon repressor / proline dehydrogenase / delta 1-pyrroline-5-carboxylate dehydrogenase: LA02_1294.
2) (S)-1-Pyrroline-5-carboxylate <=> L-Glutamate 5-semialdehyde. L-Glutamate 5-semialdehyde <=> (S)-1-Pyrroline-5-carboxylate + H2O (R03314). Non-enzymatic.
3) L-Glutamate 5-semialdehyde <=> L-Glutamate. L-Glutamate 5-semialdehyde + NADP+ + H2O <=> L-Glutamate + NADPH + H+ (R13148, EC 1.2.1.88). Catalysed by RHH-type transcriptional regulator, proline utilization regulon repressor / proline dehydrogenase / delta 1-pyrroline-5-carboxylate dehydrogenase: LA02_1294.

Reaction sequence 40
1) GDP-mannose <=> GDP-4-dehydro-6-deoxy-D-mannose. GDP-mannose <=> GDP-4-dehydro-6-deoxy-D-mannose + H2O (R00888, EC 4.2.1.47). Catalysed by GDPmannose 4,6-dehydratase: gmd (LA02_866).
2) GDP-4-dehydro-6-deoxy-D-mannose <=> GDP-L-fucose. GDP-L-fucose + NADP+ <=> GDP-4-dehydro-6-deoxy-D-mannose + NADPH + H+ (R05692, EC 1.1.1.271). Catalysed by GDP-L-fucose synthase: LA02_868.

Reaction sequence 41 (genes listed for only part of it)
1) Palmitoyl-CoA <=> trans-Hexadec-2-enoyl-CoA. Palmitoyl-CoA + FAD <=> trans-Hexadec-2-enoyl-CoA + FADH2 (R01279, EC 1.3.99.-). Catalysed by acyl-CoA dehydrogenase: LA02_856.
2) trans-Hexadec-2-enoyl-CoA <=> (S)-3-Hydroxyhexadecanoyl-CoA. Reaction R04738. No gene is listed for this step.
3) (S)-3-Hydroxyhexadecanoyl-CoA <=> 3-Oxopalmitoyl-CoA. (S)-3-Hydroxyhexadecanoyl-CoA + NAD+ <=> 3-Oxopalmitoyl-CoA + NADH + H+ (R04737, EC 1.1.1.35). Catalysed by 3-hydroxyacyl-CoA dehydrogenase: LA02_855.
4) 3-Oxopalmitoyl-CoA <=> Tetradecanoyl-CoA + Acetyl-CoA. Tetradecanoyl-CoA + Acetyl-CoA <=> CoA + 3-Oxopalmitoyl-CoA (R03991, EC 2.3.1.16). Catalysed by acetyl-CoA acyltransferase: LA02_854.
5) Tetradecanoyl-CoA <=> trans-Tetradec-2-enoyl-CoA. Tetradecanoyl-CoA + FAD <=> trans-Tetradec-2-enoyl-CoA + FADH2 (R03990, EC 1.3.99.-). Catalysed by acyl-CoA dehydrogenase: LA02_856.
6) trans-Tetradec-2-enoyl-CoA <=> (S)-3-Hydroxytetradecanoyl-CoA. Reaction R04740. No gene is listed for this step.
7) (S)-3-Hydroxytetradecanoyl-CoA <=> 3-Oxotetradecanoyl-CoA. (S)-3-Hydroxytetradecanoyl-CoA + NAD+ <=> 3-Oxotetradecanoyl-CoA + NADH (R04739, EC 1.1.1.35). Catalysed by 3-hydroxyacyl-CoA dehydrogenase: LA02_855.
8) 3-Oxotetradecanoyl-CoA <=> Lauroyl-CoA + Acetyl-CoA. Lauroyl-CoA + Acetyl-CoA <=> CoA + 3-Oxotetradecanoyl-CoA (R03858, EC 2.3.1.16). Catalysed by acetyl-CoA acyltransferase: LA02_854.
9) Lauroyl-CoA <=> 2-trans-Dodecenoyl-CoA. Lauroyl-CoA + FAD <=> 2-trans-Dodecenoyl-CoA + FADH2 (R03857, EC 1.3.99.-). Catalysed by acyl-CoA dehydrogenase: LA02_856.
10) 2-trans-Dodecenoyl-CoA <=> (S)-3-Hydroxydodecanoyl-CoA. Reaction R04170. No gene is listed for this step.
11) (S)-3-Hydroxydodecanoyl-CoA <=> 3-Oxododecanoyl-CoA. (S)-3-Hydroxydodecanoyl-CoA + NAD+ <=> 3-Oxododecanoyl-CoA + NADH + H+ (R04741, EC 1.1.1.35). Catalysed by 3-hydroxyacyl-CoA dehydrogenase: LA02_855.
12) 3-Oxododecanoyl-CoA <=> Decanoyl-CoA + Acetyl-CoA. Decanoyl-CoA + Acetyl-CoA <=> CoA + 3-Oxododecanoyl-CoA (R04742, EC 2.3.1.16). Catalysed by acetyl-CoA acyltransferase: LA02_854.
13) Decanoyl-CoA <=> trans-Dec-2-enoyl-CoA. Decanoyl-CoA + FAD <=> trans-Dec-2-enoyl-CoA + FADH2 (R04754, EC 1.3.99.-). Catalysed by acyl-CoA dehydrogenase: LA02_856.
14) trans-Dec-2-enoyl-CoA <=> (S)-Hydroxydecanoyl-CoA. Reaction R04744. No gene is listed for this step.
15) (S)-Hydroxydecanoyl-CoA <=> 3-Oxodecanoyl-CoA. (S)-Hydroxydecanoyl-CoA + NAD+ <=> 3-Oxodecanoyl-CoA + NADH + H+ (R04743, EC 1.1.1.35). Catalysed by 3-hydroxyacyl-CoA dehydrogenase: LA02_855.
16) 3-Oxodecanoyl-CoA <=> Octanoyl-CoA + Acetyl-CoA. Octanoyl-CoA + Acetyl-CoA <=> CoA + 3-Oxodecanoyl-CoA (R03778, EC 2.3.1.16). Catalysed by acetyl-CoA acyltransferase: LA02_854.
17) Octanoyl-CoA <=> trans-Oct-2-enoyl-CoA. Octanoyl-CoA + FAD <=> trans-Oct-2-enoyl-CoA + FADH2 (R03777, EC 1.3.99.-). Catalysed by acyl-CoA dehydrogenase: LA02_856.
18) trans-Oct-2-enoyl-CoA <=> (S)-3-Hydroxyoctanoyl-CoA. Reaction R04746. No gene is listed for this step.
19) (S)-3-Hydroxyoctanoyl-CoA <=> 3-Oxooctanoyl-CoA. (S)-3-Hydroxyoctanoyl-CoA + NAD+ <=> 3-Oxooctanoyl-CoA + NADH + H+ (R04745, EC 1.1.1.35). Catalysed by 3-hydroxyacyl-CoA dehydrogenase: LA02_855.
20) 3-Oxooctanoyl-CoA <=> Hexanoyl-CoA + Acetyl-CoA. Hexanoyl-CoA + Acetyl-CoA <=> CoA + 3-Oxooctanoyl-CoA (R04747, EC 2.3.1.16). Catalysed by acetyl-CoA acyltransferase: LA02_854.
21) Hexanoyl-CoA <=> trans-Hex-2-enoyl-CoA. Hexanoyl-CoA + FAD <=> trans-Hex-2-enoyl-CoA + FADH2 (R04751, EC 1.3.99.-). Catalysed by acyl-CoA dehydrogenase: LA02_856.
22) trans-Hex-2-enoyl-CoA <=> (S)-Hydroxyhexanoyl-CoA. Reaction R04749. No gene is listed for this step.
23) (S)-Hydroxyhexanoyl-CoA <=> 3-Oxohexanoyl-CoA. (S)-Hydroxyhexanoyl-CoA + NAD+ <=> 3-Oxohexanoyl-CoA + NADH + H+ (R04748, EC 1.1.1.35). Catalysed by 3-hydroxyacyl-CoA dehydrogenase: LA02_855.
24) 3-Oxohexanoyl-CoA <=> Butanoyl-CoA + Acetyl-CoA. Acetyl-CoA + Butanoyl-CoA <=> CoA + 3-Oxohexanoyl-CoA (R01177, EC 2.3.1.16). Catalysed by acetyl-CoA acyltransferase: LA02_854.
25) Butanoyl-CoA <=> Crotonoyl-CoA. Butanoyl-CoA + FAD <=> FADH2 + Crotonoyl-CoA (R01175, EC 1.3.99.-). Catalysed by acyl-CoA dehydrogenase: LA02_856.
26) Crotonoyl-CoA <=> (S)-3-Hydroxybutanoyl-CoA. Reaction R03026. No gene is listed for this step.
27) (S)-3-Hydroxybutanoyl-CoA <=> Acetoacetyl-CoA. (S)-3-Hydroxybutanoyl-CoA + NAD+ <=> Acetoacetyl-CoA + NADH + H+ (R01975, EC 1.1.1.35). Catalysed by 3-hydroxyacyl-CoA dehydrogenase: LA02_855.
28) Acetoacetyl-CoA <=> Acetyl-CoA. 2 Acetyl-CoA <=> CoA + Acetoacetyl-CoA (R00238, EC 2.3.1.16). Catalysed by acetyl-CoA acyltransferase: LA02_854.

Reaction sequence 42 (genes listed for only part of it)
1) GTP <=> Formamidopyrimidine nucleoside triphosphate. GTP + H2O <=> Formamidopyrimidine nucleoside triphosphate (R00428, EC 3.5.4.16). Catalysed by GTP cyclohydrolase IA: LA02_1479.
2) Formamidopyrimidine nucleoside triphosphate <=> 2,5-Diaminopyrimidine nucleoside triphosphate. Formamidopyrimidine nucleoside triphosphate + H2O <=> 2,5-Diaminopyrimidine nucleoside triphosphate + Formate (R05046, EC 3.5.4.16). Catalysed by GTP cyclohydrolase IA: LA02_1479.
3) 2,5-Diaminopyrimidine nucleoside triphosphate <=> 2,5-Diamino-6-(5'-triphosphoryl-3',4'-trihydroxy-2'-oxopentyl)-amino-4-oxopyrimidine (R05048, EC 3.5.4.16). Catalysed by GTP cyclohydrolase IA: LA02_1479.
4) 2,5-Diamino-6-(5'-triphosphoryl-3',4'-trihydroxy-2'-oxopentyl)-amino-4-oxopyrimidine <=> 7,8-Dihydroneopterin 3'-triphosphate. 7,8-Dihydroneopterin 3'-triphosphate + H2O <=> 2,5-Diamino-6-(5'-triphosphoryl-3',4'-trihydroxy-2'-oxopentyl)-amino-4-oxopyrimidine (R04639, EC 3.5.4.16). Catalysed by GTP cyclohydrolase IA: LA02_1479.
5) 7,8-Dihydroneopterin 3'-triphosphate <=> Dihydroneopterin phosphate. Reaction R04638. No gene is listed for this step.
6) Dihydroneopterin phosphate <=> 7,8-Dihydroneopterin. Reaction R04621. No gene is listed for this step.
7) 7,8-Dihydroneopterin <=> 6-(Hydroxymethyl)-7,8-dihydropterin. 7,8-Dihydroneopterin <=> Glycolaldehyde + 6-(Hydroxymethyl)-7,8-dihydropterin (R03504, EC 4.1.2.25). Catalysed by 7,8-dihydroneopterin aldolase/epimerase/oxygenase: LA02_1492.
8) 6-(Hydroxymethyl)-7,8-dihydropterin <=> 6-Hydroxymethyl-7,8-dihydropterin diphosphate. ATP + 6-(Hydroxymethyl)-7,8-dihydropterin <=> AMP + 6-Hydroxymethyl-7,8-dihydropterin diphosphate (R03503, EC 2.7.6.3). Catalysed by 2-amino-4-hydroxy-6-hydroxymethyldihydropteridine diphosphokinase / dihydropteroate synthase: folK (LA02_1493).
9) From the product of step 7: 6-(Hydroxymethyl)-7,8-dihydropterin <=> Dihydropteroate. 6-(Hydroxymethyl)-7,8-dihydropterin + 4-Aminobenzoate <=> Dihydropteroate + H2O (R03066, EC 2.5.1.15). Catalysed by 2-amino-4-hydroxy-6-hydroxymethyldihydropteridine diphosphokinase / dihydropteroate synthase: folK.
10) From the product of step 8: 6-Hydroxymethyl-7,8-dihydropterin diphosphate <=> Dihydropteroate. 6-Hydroxymethyl-7,8-dihydropterin diphosphate + 4-Aminobenzoate <=> Diphosphate + Dihydropteroate (R03067, EC 2.5.1.15). Catalysed by 2-amino-4-hydroxy-6-hydroxymethyldihydropteridine diphosphokinase / dihydropteroate synthase: folK.
11) Dihydropteroate <=> Dihydrofolate. ATP + Dihydropteroate + L-Glutamate <=> ADP + Orthophosphate + Dihydrofolate (R02237, EC 6.3.2.12, 6.3.2.17). Catalysed by dihydrofolate synthase / folylpolyglutamate synthase: folC (LA02_159).
12) Dihydrofolate <=> Tetrahydrofolate. Tetrahydrofolate + NAD+ <=> Dihydrofolate + NADH + H+ (R00936, EC 1.5.1.3). Catalysed by dihydrofolate reductase: dfrA (LA02_214). Alternatively: Tetrahydrofolate + NADP+ <=> Dihydrofolate + NADPH + H+ (R00939, EC 1.5.1.3). Catalysed by dihydrofolate reductase: dfrA.

Reaction sequence 43 (genes listed for only part of it)
1) CO2 + D-Ribulose 1,5-bisphosphate <=> 3-Phospho-D-glycerate. Reaction R00024. No gene is listed for this step.
2) 3-Phospho-D-glycerate <=> 3-Phospho-D-glyceroyl phosphate. Reaction R01512 (LA02_1028), as in step 3 of reaction sequence 11.
3) 3-Phospho-D-glyceroyl phosphate <=> D-Glyceraldehyde 3-phosphate. Reaction R01061 (gap), as in step 2 of reaction sequence 11.
4) D-Glyceraldehyde 3-phosphate <=> Glycerone phosphate. Reaction R01015 (tpiA), as in step 1 of reaction sequence 11.

Name of this pathway: Metabolic pathways - Francisella philomiragia GA01-2801
KEGG pathway fpj01100
